One subsystem of Desulfovibrio desulfuricans G20 SEED model (ModelSEED/ProjectNotebooks), a genome-scale metabolic model of Desulfovibrio desulfuricans: 5 reactions and 5 genes.

1. 4-amino-5-hydroxymethyl-2-methylpyrimidine synthetase
   H2O + AIR ⇌ 0.5 O2 + Phosphate + 2 H+ + Glycolaldehyde + Toxopyrimidine  (cytosol)
   Genes: peg.1473

2. ATP:4-amino-5-hydroxymethyl-2-methylpyrimidine 5-phosphotransferase, EC 2.7.1.49
   ATP + Toxopyrimidine ⇌ ADP + 4-Amino-5-phosphomethyl-2-methylpyrimidine  (cytosol)
   Genes: peg.3012

3. ATP:4-amino-2-methyl-5-phosphomethylpyrimidine phosphotransferase, EC 2.7.4.7
   ATP + 4-Amino-5-phosphomethyl-2-methylpyrimidine ⇌ ADP + 4-Amino-2-methyl-5-diphosphomethylpyrimidine  (cytosol)
   Genes: peg.3012

4. 2-Methyl-4-amino-5-hydroxymethylpyrimidine-diphosphate:4-methyl-5-, EC 2.5.1.3
   H+ + 4-Methyl-5--2-phosphoethyl-thiazole + 4-Amino-2-methyl-5-diphosphomethylpyrimidine ⇌ PPi + Thiamine phosphate  (cytosol)
   Genes: peg.1751 or peg.962

5. ATP:thiamin-phosphate phosphotransferase, EC 2.7.4.16
   ATP + Thiamine phosphate ⇌ ADP + TPP  (cytosol)
   Genes: peg.2402

Subsystem: Thiamin biosynthesis